Pyruvate metabolism - Campylobacter concisus ATCC 33237
KEGG pathway ccoc00620
Organism: Campylobacter concisus ATCC 33237 (Prokaryotes > Bacteria > Campylobacterota > Campylobacter)
The steps and any description are KEGG's general ones. This genome's genes are matched to them by orthology.
Class: Metabolism > Carbohydrate metabolism

Phosphate acetyltransferase-acetate kinase pathway, acetyl-CoA => acetate (module M00579, complete in this genome):
1. Acetyl-CoA <=> Acetyl phosphate. Acetyl-CoA + Orthophosphate <=> CoA + Acetyl phosphate (R00230, EC 2.3.1.8). Catalysed by phosphate acetyltransferase: pta (CCON33237_1013).
2. Acetyl phosphate <=> Acetate. ATP + Acetate <=> ADP + Acetyl phosphate (R00315, EC 2.7.2.1). Catalysed by acetate kinase: ackA (CCON33237_1014).

Further reactions:
  Pyruvate <=> Acetyl-CoA. 2 Reduced ferredoxin + Acetyl-CoA + CO2 + 2 H+ <=> 2 Oxidized ferredoxin + Pyruvate + CoA (R01196, EC 1.2.7.1, 1.2.7.11). Catalysed by 2-oxoglutarate/2-oxoacid ferredoxin oxidoreductase subunit alpha: oorA (CCON33237_0992); 2-oxoglutarate/2-oxoacid ferredoxin oxidoreductase subunit beta: oorB (CCON33237_0991); pyruvate-ferredoxin/flavodoxin oxidoreductase: por (CCON33237_1610).
  Pyruvate <=> Acetyl-CoA. Pyruvate + CoA + Oxidized flavodoxin <=> Acetyl-CoA + CO2 + Reduced flavodoxin (R10866, EC 1.2.8.1). Catalysed by pyruvate-ferredoxin/flavodoxin oxidoreductase: por.
  (S)-Malate <=> Pyruvate + CO2. (S)-Malate + NADP+ <=> Pyruvate + CO2 + NADPH + H+ (R00216, EC 1.1.1.40). Catalysed by malate dehydrogenase (oxaloacetate-decarboxylating)(NADP+): mez (CCON33237_0343).
  Oxaloacetate <=> (S)-Malate. (S)-Malate + NAD+ <=> Oxaloacetate + NADH + H+ (R00342, EC 1.1.1.37). Catalysed by malate dehydrogenase: mdh (CCON33237_0994).
  Phosphoenolpyruvate => Pyruvate. ATP + Pyruvate <=> ADP + Phosphoenolpyruvate (R00200, EC 2.7.1.40). Catalysed by pyruvate kinase: pykF (CCON33237_1542).
  Pyruvate => Oxaloacetate. ATP + Pyruvate + HCO3- <=> ADP + Orthophosphate + Oxaloacetate (R00344, EC 6.4.1.1). Catalysed by pyruvate carboxylase subunit A: pycA (CCON33237_0148); pyruvate carboxylase subunit B: pycB (CCON33237_0494).
  Acetyl-CoA => Malonyl-CoA. ATP + Acetyl-CoA + HCO3- <=> ADP + Orthophosphate + Malonyl-CoA (R00742, EC 6.4.1.2). Catalysed by acetyl-CoA carboxylase, biotin carboxylase subunit: accC (CCON33237_1622); acetyl-CoA carboxylase carboxyl transferase subunit alpha: accA (CCON33237_1568); acetyl-CoA carboxylase carboxyl transferase subunit beta: accD (CCON33237_0472); acetyl-CoA carboxylase biotin carboxyl carrier protein: accB (CCON33237_1623).
  Acetyl-CoA => alpha-Isopropylmalate. alpha-Isopropylmalate + CoA <=> Acetyl-CoA + 3-Methyl-2-oxobutanoic acid + H2O (R01213, EC 2.3.3.13). Catalysed by 2-isopropylmalate synthase: CCON33237_0798, leuA (CCON33237_1452).
  Oxaloacetate <=> Phosphoenolpyruvate. ATP + Oxaloacetate <=> ADP + Phosphoenolpyruvate + CO2 (R00341, EC 4.1.1.49). Catalysed by phosphoenolpyruvate carboxykinase (ATP): pckA (CCON33237_0495).
  Phosphoenolpyruvate => Pyruvate. Nucleoside triphosphate + Pyruvate <=> NDP + Phosphoenolpyruvate (R02320, EC 2.7.1.40). Catalysed by pyruvate kinase: pykF.
  (S)-Malate <=> Fumarate. (S)-Malate <=> Fumarate + H2O (R01082, EC 4.2.1.2). Catalysed by fumarate hydratase subunit alpha: CCON33237_1688; fumarate hydratase subunit beta: CCON33237_1687.
  Fumarate => Succinate. Quinone + Succinate <=> Hydroquinone + Fumarate (R02164, EC 1.3.5.1). Catalysed by succinate dehydrogenase flavoprotein subunit: frdA (CCON33237_1361); succinate dehydrogenase iron-sulfur subunit: frdB (CCON33237_1362); succinate dehydrogenase subunit C: frdC (CCON33237_1360).
  (S)-Malate <=> Oxaloacetate. (S)-Malate + FAD <=> Oxaloacetate + FADH2 (R01257, EC 1.1.5.4). Catalysed by malate dehydrogenase (quinone): mqo (CCON33237_1481).
  Acetaldehyde <=> Acetate. Acetaldehyde + NAD+ + H2O <=> Acetate + NADH + H+ (R00710, EC 1.2.1.3). Catalysed by aldehyde dehydrogenase (NAD+): aldB (CCON33237_0809).
  (R)-S-Lactoylglutathione => (R)-Lactate. (R)-S-Lactoylglutathione + H2O <=> Glutathione + (R)-Lactate (R01736, EC 3.1.2.6). Catalysed by hydroxyacylglutathione hydrolase: CCON33237_1288.

Modules complete in this genome:
  Phosphate acetyltransferase-acetate kinase pathway, acetyl-CoA => acetate (M00579)
  Pyruvate oxidation, pyruvate => acetyl-CoA (M00307)
